Biosynthesis of amino acids - Paenibacillus konkukensis
KEGG pathway pkp01230
Organism: Paenibacillus konkukensis (Prokaryotes > Bacteria > Bacilli > Paenibacillus)
Projected from a reference pathway through KEGG orthologs, so not all of it need apply to this organism.
Class: Pathway map

This map presents a modular architecture of the biosynthesis pathways of twenty amino acids, which may be viewed as consisting of the core part and its extensions. The core part is the KEGG module for conversion of three-carbon compounds from glyceraldehyde-3P to pyruvate, together with the pathways around serine and glycine. This KEGG module is the most conserved one in the KEGG MODULE database and is found in almost all the completely sequenced genomes. The extensions are the pathways containing the reaction modules RM001, RM033, RM032, and RM002 for biosynthesis of branched-chain amino acids (left) and basic amino acids (bottom), and the pathways for biosynthesis of histidine and aromatic amino acids (top right). It is interesting to note that the so-called essential amino acids that cannot be synthesized in human and other organisms generally appear in these extensions. Furthermore, the bottom extension of basic amino acids appears to be most divergent containing multiple pathways for lysine biosynthesis and multiple gene sets for arginine biosynthesis.

Valine/isoleucine biosynthesis, pyruvate => valine / 2-oxobutanoate => isoleucine (module M00019, complete in this genome)
(1) Pyruvate => (S)-2-Acetolactate. (S)-2-Acetolactate + CO2 <=> 2 Pyruvate (R00226, EC 2.2.1.6). Catalysed by acetolactate synthase I/II/III large subunit: ilvB_1 (SK3146_02539), ilvB_2 (SK3146_03086); acetolactate synthase I/III small subunit: ilvH_1 (SK3146_02538), ilvH_2 (SK3146_03085).
(2) (S)-2-Acetolactate <=> 3-Hydroxy-3-methyl-2-oxobutanoic acid (R05071, EC 1.1.1.86). Catalysed by ketol-acid reductoisomerase: ilvC (SK3146_03084).
(3) 3-Hydroxy-3-methyl-2-oxobutanoic acid => (R)-2,3-Dihydroxy-3-methylbutanoate. (R)-2,3-Dihydroxy-3-methylbutanoate + NADP+ <=> 3-Hydroxy-3-methyl-2-oxobutanoic acid + NADPH + H+ (R04440, EC 1.1.1.86). Catalysed by ketol-acid reductoisomerase: ilvC.
  Alternative to steps 2-3: (S)-2-Acetolactate => (R)-2,3-Dihydroxy-3-methylbutanoate. (R)-2,3-Dihydroxy-3-methylbutanoate + NADP+ <=> (S)-2-Acetolactate + NADPH + H+ (R04439, EC 1.1.1.86). Catalysed by ketol-acid reductoisomerase: ilvC.
(4) (R)-2,3-Dihydroxy-3-methylbutanoate => 3-Methyl-2-oxobutanoic acid. (R)-2,3-Dihydroxy-3-methylbutanoate <=> 3-Methyl-2-oxobutanoic acid + H2O (R04441, EC 4.2.1.9). Catalysed by dihydroxy-acid dehydratase: ilvD_2 (SK3146_00894), ilvD_3 (SK3146_02089), ilvD_4 (SK3146_05298).
(5) 3-Methyl-2-oxobutanoic acid <=> L-Valine. L-Valine + 2-Oxoglutarate <=> 3-Methyl-2-oxobutanoic acid + L-Glutamate (R01214, EC 2.6.1.42). Catalysed by branched-chain amino acid aminotransferase: ilvK (SK3146_06988).
(6) New starting compound: 2-Oxobutanoate => (S)-2-Aceto-2-hydroxybutanoate. Pyruvate + 2-Oxobutanoate <=> (S)-2-Aceto-2-hydroxybutanoate + CO2 (R08648, EC 2.2.1.6). Catalysed by acetolactate synthase I/II/III large subunit: ilvB_1, ilvB_2; acetolactate synthase I/III small subunit: ilvH_1, ilvH_2.
(7) (S)-2-Aceto-2-hydroxybutanoate <=> (R)-3-Hydroxy-3-methyl-2-oxopentanoate (R05069, EC 1.1.1.86). Catalysed by ketol-acid reductoisomerase: ilvC.
(8) (R)-3-Hydroxy-3-methyl-2-oxopentanoate => (R)-2,3-Dihydroxy-3-methylpentanoate. (R)-2,3-Dihydroxy-3-methylpentanoate + NADP+ <=> (R)-3-Hydroxy-3-methyl-2-oxopentanoate + NADPH + H+ (R05068, EC 1.1.1.86). Catalysed by ketol-acid reductoisomerase: ilvC.
(9) (R)-2,3-Dihydroxy-3-methylpentanoate => (S)-3-Methyl-2-oxopentanoic acid. (R)-2,3-Dihydroxy-3-methylpentanoate <=> (S)-3-Methyl-2-oxopentanoic acid + H2O (R05070, EC 4.2.1.9). Catalysed by dihydroxy-acid dehydratase: ilvD_2, ilvD_3, ilvD_4.
(10) (S)-3-Methyl-2-oxopentanoic acid <=> L-Isoleucine. L-Isoleucine + 2-Oxoglutarate <=> (S)-3-Methyl-2-oxopentanoic acid + L-Glutamate (R02199, EC 2.6.1.42). Catalysed by branched-chain amino acid aminotransferase: ilvK.

Lysine biosynthesis, acetyl-DAP pathway, aspartate => lysine (module M00525, complete in this genome)
(1) L-Aspartate => 4-Phospho-L-aspartate. ATP + L-Aspartate <=> ADP + 4-Phospho-L-aspartate (R00480, EC 2.7.2.4). Catalysed by aspartate kinase: lysC_1 (SK3146_01236), lysC_2 (SK3146_06691).
(2) 4-Phospho-L-aspartate => L-Aspartate 4-semialdehyde. L-Aspartate 4-semialdehyde + Orthophosphate + NADP+ <=> 4-Phospho-L-aspartate + NADPH + H+ (R02291, EC 1.2.1.11). Catalysed by aspartate-semialdehyde dehydrogenase: asd2_1 (SK3146_00378), asd2_2 (SK3146_02288), asd (SK3146_06690).
(3) L-Aspartate 4-semialdehyde => (2S,4S)-4-Hydroxy-2,3,4,5-tetrahydrodipicolinate. L-Aspartate 4-semialdehyde + Pyruvate <=> (2S,4S)-4-Hydroxy-2,3,4,5-tetrahydrodipicolinate + H2O (R10147, EC 4.3.3.7). Catalysed by 4-hydroxy-tetrahydrodipicolinate synthase: yagE_1 (SK3146_00990), yagE_2 (SK3146_02883), dapA_1 (SK3146_04371), yagE_3 (SK3146_05119), dapA_3 (SK3146_06692).
(4) (2S,4S)-4-Hydroxy-2,3,4,5-tetrahydrodipicolinate => 2,3,4,5-Tetrahydrodipicolinate. 2,3,4,5-Tetrahydrodipicolinate + NAD+ + H2O <=> (2S,4S)-4-Hydroxy-2,3,4,5-tetrahydrodipicolinate + NADH + H+ (R04198, EC 1.17.1.8). Catalysed by 4-hydroxy-tetrahydrodipicolinate reductase: dapB (SK3146_01049). Alternatively: 2,3,4,5-Tetrahydrodipicolinate + NADP+ + H2O <=> (2S,4S)-4-Hydroxy-2,3,4,5-tetrahydrodipicolinate + NADPH + H+ (R04199, EC 1.17.1.8). Catalysed by 4-hydroxy-tetrahydrodipicolinate reductase: dapB.
(5) 2,3,4,5-Tetrahydrodipicolinate => N-Acetyl-L-2-amino-6-oxopimelate. 2,3,4,5-Tetrahydrodipicolinate + Acetyl-CoA + H2O <=> N-Acetyl-L-2-amino-6-oxopimelate + CoA (R04364, EC 2.3.1.89). Catalysed by tetrahydrodipicolinate N-acetyltransferase: dapH (SK3146_06377).
(6) N-Acetyl-L-2-amino-6-oxopimelate => N6-Acetyl-LL-2,6-diaminoheptanedioate. N6-Acetyl-LL-2,6-diaminoheptanedioate + 2-Oxoglutarate <=> N-Acetyl-L-2-amino-6-oxopimelate + L-Glutamate (R04467, EC 2.6.1.-). Catalysed by aminotransferase: patA_5 (SK3146_06374).
(7) N6-Acetyl-LL-2,6-diaminoheptanedioate => LL-2,6-Diaminoheptanedioate. N6-Acetyl-LL-2,6-diaminoheptanedioate + H2O <=> Acetate + LL-2,6-Diaminoheptanedioate (R02733, EC 3.5.1.47). Catalysed by N-acetyldiaminopimelate deacetylase: SK3146_06376.
(8) LL-2,6-Diaminoheptanedioate <=> meso-2,6-Diaminoheptanedioate (R02735, EC 5.1.1.7). Catalysed by diaminopimelate epimerase: dapF (SK3146_06538).
(9) meso-2,6-Diaminoheptanedioate => L-Lysine. meso-2,6-Diaminoheptanedioate <=> L-Lysine + CO2 (R00451, EC 4.1.1.20). Catalysed by diaminopimelate decarboxylase: lysA (SK3146_01151).

Methionine biosynthesis, aspartate => homoserine => methionine (module M00017, complete in this genome)
(1) L-Aspartate => 4-Phospho-L-aspartate. Reaction R00480 (lysC_1, lysC_2), as in step 1 of module M00525.
(2) 4-Phospho-L-aspartate => L-Aspartate 4-semialdehyde. Reaction R02291 (asd2_1, asd2_2, asd), as in step 2 of module M00525.
(3) L-Aspartate 4-semialdehyde => L-Homoserine. L-Homoserine + NAD+ <=> L-Aspartate 4-semialdehyde + NADH + H+ (R01773, EC 1.1.1.3). Catalysed by homoserine dehydrogenase: hom (SK3146_06060). Alternatively: L-Homoserine + NADP+ <=> L-Aspartate 4-semialdehyde + NADPH + H+ (R01775, EC 1.1.1.3). Catalysed by homoserine dehydrogenase: hom.
(4) L-Homoserine => O-Succinyl-L-homoserine. Succinyl-CoA + L-Homoserine <=> CoA + O-Succinyl-L-homoserine (R01777, EC 2.3.1.46). Catalysed by homoserine O-succinyltransferase/O-acetyltransferase: metA (SK3146_05302).
(5) O-Succinyl-L-homoserine => L-Cystathionine. O-Succinyl-L-homoserine + L-Cysteine <=> L-Cystathionine + Succinate (R03260, EC 2.5.1.48). Catalysed by cystathionine gamma-synthase: metI (SK3146_05303).
(6) From the product of step 3: L-Homoserine => O-Phospho-L-homoserine. ATP + L-Homoserine <=> ADP + O-Phospho-L-homoserine (R01771, EC 2.7.1.39). Catalysed by homoserine kinase: thrB_2 (SK3146_06061); homoserine kinase type II: thrB_1 (SK3146_00555), thrB_3 (SK3146_06447).
(7) O-Phospho-L-homoserine => L-Cystathionine. Reaction R13363. No gene is listed for this step.
(8) L-Cystathionine => L-Homocysteine. L-Cystathionine + H2O <=> L-Homocysteine + Ammonia + Pyruvate (R01286, EC 4.4.1.13). Catalysed by cysteine-S-conjugate beta-lyase: metC (SK3146_05304); cysteine-S-conjugate beta-lyase: patB (SK3146_00507).
(9) L-Homocysteine => L-Methionine. 5-Methyltetrahydrofolate + L-Homocysteine <=> Tetrahydrofolate + L-Methionine (R00946, EC 2.1.1.13). Catalysed by 5-methyltetrahydrofolate--homocysteine methyltransferase: metH (SK3146_00809); methionine synthase / methylenetetrahydrofolate reductase (NADH): yitJ (SK3146_06539). Alternatively: 5-Methyltetrahydropteroyltri-L-glutamate + L-Homocysteine <=> Tetrahydropteroyltri-L-glutamate + L-Methionine (R04405, EC 2.1.1.14). Catalysed by 5-methyltetrahydropteroyltriglutamate--homocysteine methyltransferase: metE (SK3146_04212).

Histidine biosynthesis, PRPP => histidine (module M00026, complete in this genome)
(1) 5-Phospho-alpha-D-ribose 1-diphosphate => 1-(5-Phospho-D-ribosyl)-ATP. 1-(5-Phospho-D-ribosyl)-ATP + Diphosphate <=> ATP + 5-Phospho-alpha-D-ribose 1-diphosphate (R01071, EC 2.4.2.17). Catalysed by ATP phosphoribosyltransferase: hisG_1 (SK3146_03530), hisG_2 (SK3146_05820); ATP phosphoribosyltransferase regulatory subunit: hisZ (SK3146_03531).
(2) 1-(5-Phospho-D-ribosyl)-ATP => Phosphoribosyl-AMP. 1-(5-Phospho-D-ribosyl)-ATP + H2O <=> Phosphoribosyl-AMP + Diphosphate (R04035, EC 3.6.1.31). Catalysed by phosphoribosyl-AMP cyclohydrolase / phosphoribosyl-ATP pyrophosphohydrolase: hisE (SK3146_03525).
(3) Phosphoribosyl-AMP => 5-(5-Phospho-D-ribosylaminoformimino)-1-(5-phosphoribosyl)-imidazole-4-carboxamide. Phosphoribosyl-AMP + H2O <=> 5-(5-Phospho-D-ribosylaminoformimino)-1-(5-phosphoribosyl)-imidazole-4-carboxamide (R04037, EC 3.5.4.19). Catalysed by phosphoribosyl-AMP cyclohydrolase / phosphoribosyl-ATP pyrophosphohydrolase: hisE.
(4) 5-(5-Phospho-D-ribosylaminoformimino)-1-(5-phosphoribosyl)-imidazole-4-carboxamide <=> N-(5'-Phospho-D-1'-ribulosylformimino)-5-amino-1-(5''-phospho-D-ribosyl)-4-imidazolecarboxamide (R04640, EC 5.3.1.16). Catalysed by phosphoribosylformimino-5-aminoimidazole carboxamide ribotide isomerase: SK3146_03532.
(5) N-(5'-Phospho-D-1'-ribulosylformimino)-5-amino-1-(5''-phospho-D-ribosyl)-4-imidazolecarboxamide => D-erythro-1-(Imidazol-4-yl)glycerol 3-phosphate. N-(5'-Phospho-D-1'-ribulosylformimino)-5-amino-1-(5''-phospho-D-ribosyl)-4-imidazolecarboxamide + L-Glutamine <=> D-erythro-1-(Imidazol-4-yl)glycerol 3-phosphate + 1-(5'-Phosphoribosyl)-5-amino-4-imidazolecarboxamide + L-Glutamate (R04558, EC 4.3.2.10). Catalysed by imidazole glycerol-phosphate synthase subunit HisF: hisF (SK3146_03526); imidazole glycerol-phosphate synthase subunit HisH: hisH1 (SK3146_03527).
(6) D-erythro-1-(Imidazol-4-yl)glycerol 3-phosphate => 3-(Imidazol-4-yl)-2-oxopropyl phosphate. D-erythro-1-(Imidazol-4-yl)glycerol 3-phosphate <=> 3-(Imidazol-4-yl)-2-oxopropyl phosphate + H2O (R03457, EC 4.2.1.19). Catalysed by imidazoleglycerol-phosphate dehydratase: hisB (SK3146_03528).
(7) 3-(Imidazol-4-yl)-2-oxopropyl phosphate => L-Histidinol phosphate. L-Histidinol phosphate + 2-Oxoglutarate <=> 3-(Imidazol-4-yl)-2-oxopropyl phosphate + L-Glutamate (R03243, EC 2.6.1.9). Catalysed by histidinol-phosphate aminotransferase: hisC (SK3146_01065), hisC2 (SK3146_05211).
(8) L-Histidinol phosphate => L-Histidinol. L-Histidinol phosphate + H2O <=> L-Histidinol + Orthophosphate (R03013, EC 3.1.3.15). Catalysed by histidinol-phosphatase (PHP family): hisK_1 (SK3146_03387), hisK_2 (SK3146_05809).
(9) L-Histidinol => L-Histidinal. L-Histidinol + NAD+ <=> L-Histidinal + NADH + H+ (R03012, EC 1.1.1.23). Catalysed by histidinol dehydrogenase: hisD_1 (SK3146_03529), hisD_2 (SK3146_06938).
(10) L-Histidinal => L-Histidine. L-Histidinal + H2O + NAD+ <=> L-Histidine + NADH + H+ (R01163, EC 1.1.1.23). Catalysed by histidinol dehydrogenase: hisD_1, hisD_2.

Shikimate pathway, phosphoenolpyruvate + erythrose-4P => chorismate (module M00022, complete in this genome)
(1) Phosphoenolpyruvate + D-Erythrose 4-phosphate => 2-Dehydro-3-deoxy-D-arabino-heptonate 7-phosphate. Phosphoenolpyruvate + D-Erythrose 4-phosphate + H2O <=> 2-Dehydro-3-deoxy-D-arabino-heptonate 7-phosphate + Orthophosphate (R01826, EC 2.5.1.54). Catalysed by 3-deoxy-7-phosphoheptulonate synthase: aroF_2 (SK3146_05321).
(2) 2-Dehydro-3-deoxy-D-arabino-heptonate 7-phosphate => 3-Dehydroquinate. 2-Dehydro-3-deoxy-D-arabino-heptonate 7-phosphate <=> 3-Dehydroquinate + Orthophosphate (R03083, EC 4.2.3.4). Catalysed by 3-dehydroquinate synthase: aroB (SK3146_01073).
(3) 3-Dehydroquinate => 3-Dehydroshikimate. 3-Dehydroquinate <=> 3-Dehydroshikimate + H2O (R03084, EC 4.2.1.10). Catalysed by 3-dehydroquinate dehydratase II: yqhS (SK3146_01243).
(4) 3-Dehydroshikimate => Shikimate. Shikimate + NADP+ <=> 3-Dehydroshikimate + NADPH + H+ (R02413, EC 1.1.1.25). Catalysed by shikimate dehydrogenase: ydiB (SK3146_06230).
(5) Shikimate => Shikimate 3-phosphate. ATP + Shikimate <=> ADP + Shikimate 3-phosphate (R02412, EC 2.7.1.71). Catalysed by shikimate kinase: aroL (SK3146_06486).
(6) Shikimate 3-phosphate => 5-O-(1-Carboxyvinyl)-3-phosphoshikimate. Phosphoenolpyruvate + Shikimate 3-phosphate <=> Orthophosphate + 5-O-(1-Carboxyvinyl)-3-phosphoshikimate (R03460, EC 2.5.1.19). Catalysed by 3-phosphoshikimate 1-carboxyvinyltransferase: aroA (SK3146_06488).
(7) 5-O-(1-Carboxyvinyl)-3-phosphoshikimate => Chorismate. 5-O-(1-Carboxyvinyl)-3-phosphoshikimate <=> Chorismate + Orthophosphate (R01714, EC 4.2.3.5). Catalysed by chorismate synthase: aroF_1 (SK3146_01074), aroC (SK3146_01778).

Glycolysis, core module involving three-carbon compounds (module M00002, complete in this genome)
(1) Glycerone phosphate <=> D-Glyceraldehyde 3-phosphate. D-Glyceraldehyde 3-phosphate <=> Glycerone phosphate (R01015, EC 5.3.1.1). Catalysed by triosephosphate isomerase (TIM): tpiA (SK3146_03505).
(2) D-Glyceraldehyde 3-phosphate <=> 3-Phospho-D-glyceroyl phosphate. D-Glyceraldehyde 3-phosphate + Orthophosphate + NAD+ <=> 3-Phospho-D-glyceroyl phosphate + NADH + H+ (R01061, EC 1.2.1.12, 1.2.1.59). Catalysed by glyceraldehyde 3-phosphate dehydrogenase (phosphorylating): gapA (SK3146_03507); glyceraldehyde-3-phosphate dehydrogenase (NAD(P)+) (phosphorylating): gapB (SK3146_01746). Alternatively: D-Glyceraldehyde 3-phosphate + Orthophosphate + NADP+ <=> 3-Phospho-D-glyceroyl phosphate + NADPH + H+ (R01063, EC 1.2.1.59). Catalysed by glyceraldehyde-3-phosphate dehydrogenase (NAD(P)+) (phosphorylating): gapB.
(3) 3-Phospho-D-glyceroyl phosphate <=> 3-Phospho-D-glycerate. ATP + 3-Phospho-D-glycerate <=> ADP + 3-Phospho-D-glyceroyl phosphate (R01512, EC 2.7.2.3). Catalysed by phosphoglycerate kinase: pgk (SK3146_03506).
(4) 3-Phospho-D-glycerate <=> 2-Phospho-D-glycerate. 2-Phospho-D-glycerate <=> 3-Phospho-D-glycerate (R01518, EC 5.4.2.11, 5.4.2.12). Catalysed by 2,3-bisphosphoglycerate-dependent phosphoglycerate mutase: SK3146_00825, SK3146_06945; 2,3-bisphosphoglycerate-independent phosphoglycerate mutase: gpmI (SK3146_03504); 2,3-bisphosphoglycerate-dependent phosphoglycerate mutase: pspB_1 (SK3146_00498), pspA_3 (SK3146_05813); 2,3-bisphosphoglycerate-independent phosphoglycerate mutase: SK3146_00923.
(5) 2-Phospho-D-glycerate <=> Phosphoenolpyruvate. 2-Phospho-D-glycerate <=> Phosphoenolpyruvate + H2O (R00658, EC 4.2.1.11). Catalysed by enolase 1/2/3: eno_1 (SK3146_00608), eno_2 (SK3146_03503).
(6) Phosphoenolpyruvate => Pyruvate. ATP + Pyruvate <=> ADP + Phosphoenolpyruvate (R00200, EC 2.7.1.40). Catalysed by pyruvate kinase: pyk_1 (SK3146_02297), pyk_2 (SK3146_05895).

Ornithine biosynthesis, glutamate => ornithine (module M00028, complete in this genome)
(1) L-Glutamate => N-Acetyl-L-glutamate. Acetyl-CoA + L-Glutamate <=> CoA + N-Acetyl-L-glutamate (R00259, EC 2.3.1.1). Catalysed by amino-acid N-acetyltransferase: argA (SK3146_06258); glutamate N-acetyltransferase / amino-acid N-acetyltransferase: argJ (SK3146_03625).
(2) N-Acetyl-L-glutamate => N-Acetyl-L-glutamate 5-phosphate. ATP + N-Acetyl-L-glutamate <=> ADP + N-Acetyl-L-glutamate 5-phosphate (R02649, EC 2.7.2.8). Catalysed by acetylglutamate kinase: argB (SK3146_03624).
(3) N-Acetyl-L-glutamate 5-phosphate => N-Acetyl-L-glutamate 5-semialdehyde. N-Acetyl-L-glutamate 5-semialdehyde + Orthophosphate + NADP+ <=> N-Acetyl-L-glutamate 5-phosphate + NADPH + H+ (R03443, EC 1.2.1.38). Catalysed by N-acetyl-gamma-glutamyl-phosphate reductase: argC (SK3146_03626).
(4) N-Acetyl-L-glutamate 5-semialdehyde => N-Acetylornithine. N-Acetylornithine + 2-Oxoglutarate <=> N-Acetyl-L-glutamate 5-semialdehyde + L-Glutamate (R02283, EC 2.6.1.11). Catalysed by acetylornithine/N-succinyldiaminopimelate aminotransferase: argD (SK3146_03623).
(5) N-Acetylornithine => L-Ornithine. N-Acetylornithine + H2O <=> Acetate + L-Ornithine (R00669, EC 3.5.1.16). Catalysed by acetylornithine deacetylase: SK3146_04754. Alternatively: N-Acetylornithine + L-Glutamate <=> L-Ornithine + N-Acetyl-L-glutamate (R02282, EC 2.3.1.35). Catalysed by glutamate N-acetyltransferase / amino-acid N-acetyltransferase: argJ.

Pentose phosphate pathway, non-oxidative phase, fructose-6P => ribose-5P (module M00007, complete in this genome)
(1) D-Fructose 6-phosphate + D-Glyceraldehyde 3-phosphate <=> D-Erythrose 4-phosphate + D-Xylulose 5-phosphate (R01067, EC 2.2.1.1). Catalysed by transketolase: tkt_1 (SK3146_00668), dxs_2 (SK3146_01484), tktA (SK3146_01485), tkt_2 (SK3146_03134).
(2) D-Erythrose 4-phosphate + D-Fructose 6-phosphate <=> Sedoheptulose 7-phosphate + D-Glyceraldehyde 3-phosphate. Sedoheptulose 7-phosphate + D-Glyceraldehyde 3-phosphate <=> D-Erythrose 4-phosphate + D-Fructose 6-phosphate (R08575, EC 2.2.1.2). Catalysed by transaldolase: tal (SK3146_01401).
(3) Sedoheptulose 7-phosphate + D-Glyceraldehyde 3-phosphate <=> D-Ribose 5-phosphate + D-Xylulose 5-phosphate (R01641, EC 2.2.1.1). Catalysed by transketolase: tkt_1, dxs_2, tktA, tkt_2.
(4) D-Xylulose 5-phosphate <=> D-Ribulose 5-phosphate. D-Ribulose 5-phosphate <=> D-Xylulose 5-phosphate (R01529, EC 5.1.3.1). Catalysed by ribulose-phosphate 3-epimerase: rpe (SK3146_06553).
(5) D-Ribulose 5-phosphate <=> D-Ribose 5-phosphate. D-Ribose 5-phosphate <=> D-Ribulose 5-phosphate (R01056, EC 5.3.1.6). Catalysed by ribose 5-phosphate isomerase A: rpiA (SK3146_00525); ribose 5-phosphate isomerase B: ywlF_1 (SK3146_02878), ywlF_2 (SK3146_03702).

Formaldehyde assimilation, ribulose monophosphate pathway (module M00345, complete in this genome)
(1) D-Ribulose 5-phosphate + Formaldehyde <=> D-arabino-Hex-3-ulose 6-phosphate (R05338, EC 4.1.2.43). Catalysed by 3-hexulose-6-phosphate synthase: hxlA (SK3146_03046).
(2) D-arabino-Hex-3-ulose 6-phosphate <=> D-Fructose 6-phosphate (R05339, EC 5.3.1.27). Catalysed by 6-phospho-3-hexuloisomerase: hxlB (SK3146_03047).
(3) D-Fructose 6-phosphate <=> D-Fructose 1,6-bisphosphate. ATP + D-Fructose 6-phosphate <=> ADP + D-Fructose 1,6-bisphosphate (R00756, EC 2.7.1.11). Catalysed by 6-phosphofructokinase 1: pfkA (SK3146_01984).
(4) D-Fructose 1,6-bisphosphate <=> D-Glyceraldehyde 3-phosphate. D-Fructose 1,6-bisphosphate <=> Glycerone phosphate + D-Glyceraldehyde 3-phosphate (R01068, EC 4.1.2.13). Catalysed by fructose-bisphosphate aldolase, class II: kbaY (SK3146_02689), fbaA_1 (SK3146_03911).

Serine biosynthesis, glycerate-3P => serine (module M00020, complete in this genome)
(1) 3-Phospho-D-glycerate <=> 3-Phosphonooxypyruvate. 3-Phospho-D-glycerate + NAD+ <=> 3-Phosphonooxypyruvate + NADH + H+ (R01513, EC 1.1.1.95). Catalysed by D-3-phosphoglycerate dehydrogenase / 2-oxoglutarate reductase: serA_1 (SK3146_01119), serA_4 (SK3146_05587).
(2) 3-Phosphonooxypyruvate <=> O-Phospho-L-serine. O-Phospho-L-serine + 2-Oxoglutarate <=> 3-Phosphonooxypyruvate + L-Glutamate (R04173, EC 2.6.1.52). Catalysed by phosphoserine aminotransferase: serC (SK3146_05329).
(3) O-Phospho-L-serine => L-Serine. O-Phospho-L-serine + H2O <=> L-Serine + Orthophosphate (R00582, EC 3.1.3.3). Catalysed by phosphoserine phosphatase: yigB (SK3146_00811), yjjG_3 (SK3146_05506).

Citrate cycle, first carbon oxidation, oxaloacetate => 2-oxoglutarate (module M00010, complete in this genome)
(1) Oxaloacetate + Acetyl-CoA => Citrate. Citrate + CoA <=> Acetyl-CoA + H2O + Oxaloacetate (R00351, EC 2.3.3.1, 2.3.3.3, 2.3.3.5). Catalysed by citrate synthase: citZ (SK3146_02293); citrate (Re)-synthase: leuA_4 (SK3146_05970).
(2) Citrate => Isocitrate. Citrate <=> cis-Aconitate + H2O (R01325, EC 4.2.1.3). Catalysed by aconitate hydratase: citB (SK3146_03277). Then: Isocitrate <=> cis-Aconitate + H2O (R01900, EC 4.2.1.3). Catalysed by aconitate hydratase: citB. Alternatively: Citrate <=> Isocitrate (R01324, EC 4.2.1.3). Catalysed by aconitate hydratase: citB.
(3) Isocitrate => 2-Oxoglutarate. Isocitrate + NADP+ <=> Oxalosuccinate + NADPH + H+ (R01899, EC 1.1.1.42). Catalysed by isocitrate dehydrogenase: icd (SK3146_02292). Then: Oxalosuccinate <=> 2-Oxoglutarate + CO2 (R00268, EC 1.1.1.42). Catalysed by isocitrate dehydrogenase: icd. Alternatively: Isocitrate + NADP+ <=> 2-Oxoglutarate + CO2 + NADPH + H+ (R00267, EC 1.1.1.42). Catalysed by isocitrate dehydrogenase: icd.

Proline biosynthesis, glutamate => proline (module M00015, complete in this genome)
(1) L-Glutamate => L-Glutamyl 5-phosphate. ATP + L-Glutamate <=> ADP + L-Glutamyl 5-phosphate (R00239, EC 2.7.2.11). Catalysed by glutamate 5-kinase: proB (SK3146_06392).
(2) L-Glutamyl 5-phosphate => L-Glutamate 5-semialdehyde. L-Glutamate 5-semialdehyde + Orthophosphate + NADP+ <=> L-Glutamyl 5-phosphate + NADPH + H+ (R03313, EC 1.2.1.41). Catalysed by glutamate-5-semialdehyde dehydrogenase: proA_2 (SK3146_06391).
(3) L-Glutamate 5-semialdehyde => (S)-1-Pyrroline-5-carboxylate. L-Glutamate 5-semialdehyde <=> (S)-1-Pyrroline-5-carboxylate + H2O (R03314). Non-enzymatic.
(4) (S)-1-Pyrroline-5-carboxylate => L-Proline. L-Proline + NADP+ <=> (S)-1-Pyrroline-5-carboxylate + NADPH + H+ (R01251, EC 1.5.1.2). Catalysed by pyrroline-5-carboxylate reductase: proC_2 (SK3146_06390).

Arginine biosynthesis, ornithine => arginine (module M00844, complete in this genome)
(1) Carbamoyl phosphate + L-Ornithine => L-Citrulline. Carbamoyl phosphate + L-Ornithine <=> Orthophosphate + L-Citrulline (R01398, EC 2.1.3.3). Catalysed by ornithine carbamoyltransferase: argF_1 (SK3146_03622), argF_2 (SK3146_06776).
(2) L-Citrulline + L-Aspartate => N-(L-Arginino)succinate. ATP + L-Citrulline + L-Aspartate <=> AMP + Diphosphate + N-(L-Arginino)succinate (R01954, EC 6.3.4.5). Catalysed by argininosuccinate synthase: argG (SK3146_03621).
(3) N-(L-Arginino)succinate => L-Arginine + Fumarate. N-(L-Arginino)succinate <=> Fumarate + L-Arginine (R01086, EC 4.3.2.1). Catalysed by argininosuccinate lyase: argH1 (SK3146_03620).

Cysteine biosynthesis, serine => cysteine (module M00021, complete in this genome)
(1) L-Serine => O-Acetyl-L-serine. L-Serine + Acetyl-CoA <=> O-Acetyl-L-serine + CoA (R00586, EC 2.3.1.30). Catalysed by serine O-acetyltransferase: cysE (SK3146_04226).
(2) O-Acetyl-L-serine + Hydrogen sulfide => L-Cysteine. O-Acetyl-L-serine + Hydrogen sulfide <=> L-Cysteine + Acetate (R00897, EC 2.5.1.47). Catalysed by cysteine synthase: cysK_1 (SK3146_02712), cysK_2 (SK3146_04194), cysK_3 (SK3146_05271).

Tryptophan biosynthesis, chorismate => tryptophan (module M00023, partly present)
(1) Chorismate => Anthranilate. Chorismate + Ammonia <=> Anthranilate + Pyruvate + H2O (R00985, EC 4.1.3.27). Catalysed by anthranilate synthase component I: trpE (SK3146_01071). Alternatively: Chorismate + L-Glutamine <=> Anthranilate + Pyruvate + L-Glutamate (R00986, EC 4.1.3.27). Catalysed by anthranilate synthase component I: trpE.
(2) Anthranilate => N-(5-Phospho-D-ribosyl)anthranilate. N-(5-Phospho-D-ribosyl)anthranilate + Diphosphate <=> Anthranilate + 5-Phospho-alpha-D-ribose 1-diphosphate (R01073, EC 2.4.2.18). Catalysed by anthranilate phosphoribosyltransferase: trpD_1 (SK3146_01070), trpD_2 (SK3146_06056).
(3) N-(5-Phospho-D-ribosyl)anthranilate <=> 1-(2-Carboxyphenylamino)-1-deoxy-D-ribulose 5-phosphate (R03509, EC 5.3.1.24). Catalysed by phosphoribosylanthranilate isomerase: trpF (SK3146_01068).
(4) 1-(2-Carboxyphenylamino)-1-deoxy-D-ribulose 5-phosphate => Indoleglycerol phosphate. 1-(2-Carboxyphenylamino)-1-deoxy-D-ribulose 5-phosphate <=> Indoleglycerol phosphate + CO2 + H2O (R03508, EC 4.1.1.48). Catalysed by indole-3-glycerol phosphate synthase: trpC (SK3146_01069).
(5) Indoleglycerol phosphate => L-Tryptophan. L-Serine + Indoleglycerol phosphate <=> L-Tryptophan + D-Glyceraldehyde 3-phosphate + H2O (R02722, EC 4.2.1.20). Catalysed by tryptophan synthase alpha chain: trpA (SK3146_01066); tryptophan synthase beta chain: trpB_1 (SK3146_01067), trpB_2 (SK3146_03699).

Phenylalanine biosynthesis, chorismate => phenylpyruvate => phenylalanine (module M00024, partly present)
(1) Chorismate <=> Prephenate (R01715, EC 5.4.99.5). Catalysed by chorismate mutase: aroH (SK3146_01072); chorismate mutase: SK3146_06058.
(2) Prephenate => Phenylpyruvate. Prephenate <=> Phenylpyruvate + H2O + CO2 (R01373, EC 4.2.1.51). Catalysed by prephenate dehydratase: pheA (SK3146_06062).
(3) Phenylpyruvate => L-Phenylalanine. L-Phenylalanine + 2-Oxoglutarate <=> Phenylpyruvate + L-Glutamate (R00694, EC 2.6.1.9). Catalysed by histidinol-phosphate aminotransferase: hisC, hisC2.

Tyrosine biosynthesis, chorismate => HPP => tyrosine (module M00025, partly present)
(1) Chorismate => Prephenate. Reaction R01715 (aroH, SK3146_06058), as in step 1 of module M00024.
(2) Prephenate => 3-(4-Hydroxyphenyl)pyruvate. Prephenate + NAD+ <=> 3-(4-Hydroxyphenyl)pyruvate + CO2 + NADH + H+ (R01728, EC 1.3.1.12). Catalysed by prephenate dehydrogenase: tyrA (SK3146_01064).
(3) 3-(4-Hydroxyphenyl)pyruvate => L-Tyrosine. L-Tyrosine + 2-Oxoglutarate <=> 3-(4-Hydroxyphenyl)pyruvate + L-Glutamate (R00734, EC 2.6.1.9). Catalysed by histidinol-phosphate aminotransferase: hisC, hisC2.

Isoleucine biosynthesis, pyruvate => 2-oxobutanoate (module M00535, partly present)
(1) Pyruvate => (R)-2-Methylmalate. Reaction R07399. No gene is listed for this step.
(2) (R)-2-Methylmalate => 2-Methylmaleate. (R)-2-Methylmalate <=> 2-Methylmaleate + H2O (R03896, EC 4.2.1.35). Catalysed by 3-isopropylmalate/(R)-2-methylmalate dehydratase large subunit: leuC (SK3146_06399); 3-isopropylmalate/(R)-2-methylmalate dehydratase small subunit: leuD1 (SK3146_06400).
(3) 2-Methylmaleate => D-erythro-3-Methylmalate. 2-Methylmaleate + H2O <=> D-erythro-3-Methylmalate (R03898, EC 4.2.1.35). Catalysed by 3-isopropylmalate/(R)-2-methylmalate dehydratase large subunit: leuC; 3-isopropylmalate/(R)-2-methylmalate dehydratase small subunit: leuD1.
(4) D-erythro-3-Methylmalate => 2-Oxobutanoate. 2-Oxobutanoate + CO2 + NADH + H+ <=> D-erythro-3-Methylmalate + NAD+ (R00994, EC 1.1.1.85). Catalysed by 3-isopropylmalate dehydrogenase: leuB (SK3146_03080).

Further reactions
  N-Succinyl-2-L-amino-6-oxoheptanedioate => N-Succinyl-LL-2,6-diaminoheptanedioate. N-Succinyl-LL-2,6-diaminoheptanedioate + 2-Oxoglutarate <=> N-Succinyl-2-L-amino-6-oxoheptanedioate + L-Glutamate (R04475, EC 2.6.1.17). Catalysed by acetylornithine/N-succinyldiaminopimelate aminotransferase: argD.
  N-Acetyl-L-citrulline => L-Citrulline. N-Acetyl-L-citrulline + H2O <=> Acetate + L-Citrulline (R09107, EC 3.5.1.16). Catalysed by acetylornithine deacetylase: SK3146_04754.
  2,3,4,5-Tetrahydrodipicolinate => LL-2,6-Diaminoheptanedioate. LL-2,6-Diaminoheptanedioate + 2-Oxoglutarate <=> 2,3,4,5-Tetrahydrodipicolinate + L-Glutamate + H2O (R07613, EC 2.6.1.83). Catalysed by LL-diaminopimelate aminotransferase: dapL_1 (SK3146_05291).
  L-Threonine => 2-Oxobutanoate. L-Threonine <=> 2-Oxobutanoate + Ammonia (R00996, EC 4.3.1.19). Catalysed by threonine dehydratase: ilvA (SK3146_05846).
  L-Methionine => S-Adenosyl-L-methionine. Orthophosphate + Diphosphate + S-Adenosyl-L-methionine <=> ATP + L-Methionine + H2O (R00177, EC 2.5.1.6). Catalysed by S-adenosylmethionine synthetase: metK (SK3146_03653).
  S-Adenosyl-L-homocysteine => S-Ribosyl-L-homocysteine. S-Adenosyl-L-homocysteine + H2O <=> S-Ribosyl-L-homocysteine + Adenine (R00194, EC 3.2.2.9). Catalysed by adenosylhomocysteine nucleosidase: gph_1 (SK3146_02322), pfs (SK3146_06501).
  L-Arginine => L-Ornithine + Urea. L-Arginine + H2O <=> L-Ornithine + Urea (R00551, EC 3.5.3.1). Catalysed by arginase: rocF (SK3146_06760).
  O-Phospho-L-homoserine => L-Threonine. O-Phospho-L-homoserine + H2O <=> L-Threonine + Orthophosphate (R01466, EC 4.2.3.1). Catalysed by threonine synthase: thrC_1 (SK3146_01271), thrC_2 (SK3146_02031), thrC_3 (SK3146_06151).
  L-Arogenate => L-Phenylalanine. L-Arogenate <=> L-Phenylalanine + H2O + CO2 (R00691, EC 4.2.1.51). Catalysed by prephenate dehydratase: pheA.
  D-Ribose 5-phosphate => 5-Phospho-alpha-D-ribose 1-diphosphate. ATP + D-Ribose 5-phosphate <=> AMP + 5-Phospho-alpha-D-ribose 1-diphosphate (R01049, EC 2.7.6.1). Catalysed by ribose-phosphate pyrophosphokinase: prs (SK3146_03524).
  L-Aspartate 4-semialdehyde => L-2,4-Diaminobutanoate. L-Glutamate + L-Aspartate 4-semialdehyde <=> 2-Oxoglutarate + L-2,4-Diaminobutanoate (R06977, EC 2.6.1.76). Catalysed by diaminobutyrate-2-oxoglutarate transaminase: ectB (SK3146_02738).
  3-Methyl-2-oxobutanoic acid => alpha-Isopropylmalate. alpha-Isopropylmalate + CoA <=> Acetyl-CoA + 3-Methyl-2-oxobutanoic acid + H2O (R01213, EC 2.3.3.13). Catalysed by 2-isopropylmalate synthase: leuA_1 (SK3146_00352), leuA_2 (SK3146_01955), leuA_3 (SK3146_02128).
  alpha-Isopropylmalate => (2R,3S)-3-Isopropylmalate. (2R,3S)-3-Isopropylmalate <=> alpha-Isopropylmalate (R10170, EC 4.2.1.33). Catalysed by 3-isopropylmalate/(R)-2-methylmalate dehydratase large subunit: leuC; 3-isopropylmalate/(R)-2-methylmalate dehydratase small subunit: leuD1.
  (2R,3S)-3-Isopropylmalate => 4-Methyl-2-oxopentanoate. (2R,3S)-3-Isopropylmalate + NAD+ <=> 4-Methyl-2-oxopentanoate + CO2 + NADH + H+ (R10052, EC 1.1.1.85). Catalysed by 3-isopropylmalate dehydrogenase: leuB.
  L-Aspartate => L-Asparagine. ATP + L-Aspartate + L-Glutamine + H2O <=> AMP + Diphosphate + L-Asparagine + L-Glutamate (R00578, EC 6.3.5.4). Catalysed by asparagine synthase (glutamine-hydrolysing): asnO_1 (SK3146_04968), asnB (SK3146_05499), asnO_2 (SK3146_06004).
  L-Glutamate => L-Glutamine. ATP + L-Glutamate + Ammonia <=> ADP + Orthophosphate + L-Glutamine (R00253, EC 6.3.1.2). Catalysed by glutamine synthetase: glnA_1 (SK3146_00607), glnA_2 (SK3146_00818), glnA_3 (SK3146_05322).
  L-Glutamine => L-Glutamate. 2 L-Glutamate + NADP+ <=> L-Glutamine + 2-Oxoglutarate + NADPH + H+ (R00114, EC 1.4.1.13). Catalysed by glutamate synthase (NADPH) large chain: gltA_2 (SK3146_03219).
  Glycine <=> L-Serine. 5,10-Methylenetetrahydrofolate + Glycine + H2O <=> Tetrahydrofolate + L-Serine (R00945, EC 2.1.2.1). Catalysed by glycine hydroxymethyltransferase: glyA (SK3146_03700).
  L-Serine => Pyruvate. L-Serine <=> Pyruvate + Ammonia (R00220, EC 4.3.1.17, 4.3.1.19). Catalysed by L-serine dehydratase: sdhB_1 (SK3146_02133), sdhA_2 (SK3146_02135), sdhA_3 (SK3146_04356), sdhB_2 (SK3146_04357); threonine dehydratase: ilvA.
  (S)-1-Pyrroline-5-carboxylate => L-Proline. L-Proline + NAD+ <=> (S)-1-Pyrroline-5-carboxylate + NADH + H+ (R01248, EC 1.5.1.2). Catalysed by pyrroline-5-carboxylate reductase: proC_2.
  O-Phospho-L-serine => L-Cysteine. O-Phospho-L-serine + Hydrogen sulfide <=> L-Cysteine + Orthophosphate (R07274, EC 2.5.1.47). Catalysed by cysteine synthase: cysK_1, cysK_2, cysK_3.
  L-Histidinol => L-Histidine. L-Histidinol + 2 NAD+ + H2O <=> L-Histidine + 2 NADH + 2 H+ (R01158, EC 1.1.1.23). Catalysed by histidinol dehydrogenase: hisD_1, hisD_2.
  L-Leucine <=> 4-Methyl-2-oxopentanoate. L-Leucine + 2-Oxoglutarate <=> 4-Methyl-2-oxopentanoate + L-Glutamate (R01090, EC 2.6.1.42). Catalysed by branched-chain amino acid aminotransferase: ilvK.

Modules complete in this genome
  Lysine biosynthesis, DAP aminotransferase pathway, aspartate => lysine (M00527)
  Valine/isoleucine biosynthesis, pyruvate => valine / 2-oxobutanoate => isoleucine (M00019)
  Serine biosynthesis, glycerate-3P => serine (M00020)
  Cysteine biosynthesis, serine => cysteine (M00021)
  Shikimate pathway, phosphoenolpyruvate + erythrose-4P => chorismate (M00022)
  Histidine biosynthesis, PRPP => histidine (M00026)
  Ornithine biosynthesis, glutamate => ornithine (M00028)
  Ectoine biosynthesis, aspartate => ectoine (M00033)
  Formaldehyde assimilation, ribulose monophosphate pathway (M00345)
  Citrate cycle, first carbon oxidation, oxaloacetate => 2-oxoglutarate (M00010)
  Glycolysis, core module involving three-carbon compounds (M00002)
  PRPP biosynthesis, ribose-5P => PRPP (M00005)
  Lysine biosynthesis, acetyl-DAP pathway, aspartate => lysine (M00525)
  Pentose phosphate pathway, non-oxidative phase, fructose-6P => ribose-5P (M00007)
  Proline biosynthesis, glutamate => proline (M00015)
  Methionine biosynthesis, aspartate => homoserine => methionine (M00017)
  Threonine biosynthesis, aspartate => homoserine => threonine (M00018)
  Isoleucine biosynthesis, threonine => 2-oxobutanoate => isoleucine (M00570)
  Pentose phosphate pathway, archaea, fructose-6P => ribose-5P (M00580)
  Leucine biosynthesis, 2-oxoisovalerate => 2-oxoisocaproate (M00432)
  Arginine biosynthesis, ornithine => arginine (M00844)
